One subsystem of MGYG000316747.gff (ParkinsonLab/ChickenGIT_modeling), a genome-scale metabolic model of an organism or community that the file does not name: 15 reactions and 2 genes.

- Citrate ⇌ Isocitrate in the cytosol. citrate hydroxymutase (EC 4.2.1.3, 4.2.1.4), encoded by MGYG000316747_53_937_3054.
- NADP + Isocitrate → CO2 + NADPH + 2-Oxoglutarate in the cytosol. Isocitrate:NADP+ oxidoreductase (decarboxylating) (EC 1.1.1.42), encoded by MGYG000316747_35_10281_11477.
- NADP + Isocitrate ⇌ H+ + NADPH + Oxalosuccinate in the cytosol. Isocitrate:NADP+ oxidoreductase (decarboxylating) (EC 1.1.1.42), encoded by MGYG000316747_35_10281_11477.
- H+ + Oxalosuccinate → CO2 + 2-Oxoglutarate in the cytosol. oxalosuccinate carboxy-lyase (2-oxoglutarate-forming) (EC 1.1.1.42), encoded by MGYG000316747_35_10281_11477.
- NADP + D-threo-Isocitric acid ⇌ H+ + NADPH + Oxalosuccinate in the cytosol. Isocitrate:NADP+ oxidoreductase (EC 1.1.1.42), encoded by MGYG000316747_35_10281_11477.
- NADP + D-erythro-Isocitric acid ⇌ H+ + NADPH + Oxalosuccinate in the cytosol. Isocitrate:NADP+ oxidoreductase (EC 1.1.1.42), encoded by MGYG000316747_35_10281_11477.
- Isocitrate ⇌ H2O + cis-Aconitate in the cytosol. isocitrate hydro-lyase (cis-aconitate-forming) (EC 4.2.1.3, 4.2.1.4), encoded by MGYG000316747_53_937_3054.
- Citrate ⇌ H2O + cis-Aconitate in the cytosol. citrate hydro-lyase (cis-aconitate-forming) (EC 4.2.1.3, 4.2.1.4), encoded by MGYG000316747_53_937_3054.
- D-threo-Isocitric acid ⇌ H2O + cis-Aconitate in the cytosol. isocitrate hydro-lyase (cis-aconitate-forming) (EC 4.2.1.3, 4.2.1.4), encoded by MGYG000316747_53_937_3054.
- D-erythro-Isocitric acid ⇌ H2O + cis-Aconitate in the cytosol. isocitrate hydro-lyase (cis-aconitate-forming) (EC 4.2.1.3, 4.2.1.4), encoded by MGYG000316747_53_937_3054.
- CO2 + H+ + Acetyl-CoA + 2 Reducedferredoxin ⇌ Pyruvate + CoA + 2 Oxidizedferredoxin in the cytosol. pyruvate ferredoxin oxidoreductase (EC 1.2.7.1), no gene assigned.
- Citrate ⇌ D-threo-Isocitric acid in the cytosol. citrate hydroxymutase (EC 4.2.1.3, 4.2.1.4), encoded by MGYG000316747_53_937_3054.
- NADP + D-threo-Isocitric acid → CO2 + NADPH + 2-Oxoglutarate in the cytosol. Isocitrate:NADP+ oxidoreductase (decarboxylating) (EC 1.1.1.42), encoded by MGYG000316747_35_10281_11477.
- Citrate ⇌ D-erythro-Isocitric acid in the cytosol. citrate hydroxymutase (EC 4.2.1.3, 4.2.1.4), encoded by MGYG000316747_53_937_3054.
- NADP + D-erythro-Isocitric acid → CO2 + NADPH + 2-Oxoglutarate in the cytosol. Isocitrate:NADP+ oxidoreductase (decarboxylating) (EC 1.1.1.42), encoded by MGYG000316747_35_10281_11477.

Genes: MGYG000316747_35_10281_11477, MGYG000316747_53_937_3054

Subsystem: reductive TCA cycle I